The Consensus Genome-Scale Metabolic Model of Yeast (hongzhonglu/AlphaGEM): Growth
Organism: Saccharomyces cerevisiae S288C
9 reactions.

reaction | equation | compartment | EC | gene rule | PMID
r_2108: lipid pseudoreaction - merge | lipid backbone + lipid chain → lipid | cytoplasm | - | - | 18687109
r_4041: biomass pseudoreaction | 55.3 ATP + 55.3 H2O + lipid + protein + carbohydrate + RNA + DNA + cofactor + ion → 55.3 ADP + Biomass: total + 55.3 H+ + 55.3 phosphate | cytoplasm | - | - | -
r_4046: non-growth associated maintenance reaction | ATP + H2O → ADP + H+ + phosphate | cytoplasm | - | - | -
r_4047: protein pseudoreaction | 0.527012 Ala-tRNA(Ala) + 0.184592 Arg-tRNA(Arg) + 0.11682 Asn-tRNA(Asn) + 0.341731 Asp-tRNA(Asp) + 0.00758126 Cys-tRNA(Cys) + 0.12107 Gln-tRNA(Gln) + 0.34667 Glu-tRNA(Glu) + 0.333575 Gly-tRNA(Gly) + 0.0761572 His-tRNA(His) + 0.22135 Ile-tRNA(Ile) + 0.340467 Leu-tRNA(Leu) + 0.328751 Lys-tRNA(Lys) + 0.0582379 Met-tRNA(Met) + 0.153808 Phe-tRNA(Phe) + 0.189187 Pro-tRNA(Pro) + 0.212964 Ser-tRNA(Ser) + 0.219857 Thr-tRNA(Thr) + 0.0326224 Trp-tRNA(Trp) + 0.117165 Tyr-tRNA(Tyr) + 0.30394 Val-tRNA(Val) → 0.527012 tRNA(Ala) + 0.184592 tRNA(Arg) + 0.11682 tRNA(Asn) + 0.341731 tRNA(Asp) + 0.00758126 tRNA(Cys) + 0.12107 tRNA(Gln) + 0.34667 tRNA(Glu) + 0.333575 tRNA(Gly) + 0.0761572 tRNA(His) + 0.22135 tRNA(Ile) + 0.340467 tRNA(Leu) + 0.328751 tRNA(Lys) + 0.0582379 tRNA(Met) + 0.153808 tRNA(Phe) + 0.189187 tRNA(Pro) + 0.212964 tRNA(Ser) + 0.219857 tRNA(Thr) + 0.0326224 tRNA(Trp) + 0.117165 tRNA(Tyr) + 0.30394 tRNA(Val) + protein | cytoplasm | - | - | -
r_4048: carbohydrate pseudoreaction | 0.748515 (1->3)-beta-D-glucan [cell envelope] + 0.250092 (1->6)-beta-D-glucan [cell envelope] + 0.361415 glycogen [cytoplasm] + 0.71094 mannan [cytoplasm] + 0.138276 trehalose [cytoplasm] → carbohydrate [cytoplasm] | several | - | - | -
r_4049: RNA pseudoreaction | 0.0445348 AMP + 0.0432762 CMP + 0.0445348 GMP + 0.0579921 UMP → RNA | cytoplasm | - | - | -
r_4050: DNA pseudoreaction | 0.0036 dAMP + 0.0024 dCMP + 0.0024 dGMP + 0.0036 dTMP → DNA | cytoplasm | - | - | -
r_4598: cofactor pseudoreaction | 0.00019 CoA + 1e-05 FAD + 0.00265 NAD + 0.00015 NADH + 0.00057 NADP(+) + 0.0027 NADPH + 0.00099 riboflavin + 1.2e-06 TDP + 6.34e-05 THF + 1e-06 heme a → cofactor | cytoplasm | - | - | -
r_4599: ion pseudoreaction | 3.04e-05 iron(2+) + 0.00363 potassium + 0.00397 sodium + 0.02 sulphate + 0.00129 chloride + 0.00273 Mn(2+) + 0.000748 Zn(2+) + 0.000217 Ca(2+) + 0.00124254 Mg(2+) + 0.000659 Cu2(+) → ion | cytoplasm | - | - | -